AGORA 1.03 Fusobacterium nucleatum subsp. vincentii 3_1_36A2: Thiamine metabolism
Organism: Fusobacterium nucleatum subsp. vincentii 3_1_36A2
7 reactions and 13 genes.

1. 4-amino-5-hydroxymethyl-2-methylpyrimidine synthetase (AHMMPS)
   5-amino-1-(5-phospho-D-ribosyl)imidazole + H2O → 4-Amino-5-hydroxymethyl-2-methylpyrimidine + glycolaldehyde + 0.5 O2 + phosphate  (cytosol)
   Genes: 68766.4.peg.2006

2. hydroxymethylpyrimidine kinase (ATP) (HMPK1), EC 2.7.1.49
   4-Amino-5-hydroxymethyl-2-methylpyrimidine + ATP → 4-Amino-2-methyl-5-phosphomethylpyrimidine + ADP + H+  (cytosol)
   Genes: 68766.4.peg.2008

3. phosphomethylpyrimidine kinase (PMPK), EC 2.7.4.7
   4-Amino-2-methyl-5-phosphomethylpyrimidine + ATP → 2-Methyl-4-amino-5-hydroxymethylpyrimidine diphosphate + ADP  (cytosol)
   Genes: 68766.4.peg.2008

4. thiamine-phosphate diphosphorylase (TMPPP), EC 2.5.1.3
   2-Methyl-4-amino-5-hydroxymethylpyrimidine diphosphate + 4-Methyl-5-(2-phosphoethyl)-thiazole + H+ → Diphosphate + Thiamin monophosphate  (cytosol)
   Genes: 68766.4.peg.2001 or 68766.4.peg.2007

5. 4-amino-2-methyl-5-phosphomethylpyrimidine synthetase (AMPMS2)
   5-amino-1-(5-phospho-D-ribosyl)imidazole + H2O + NAD+ → 4-Amino-2-methyl-5-phosphomethylpyrimidine + 2 Formate + 3 H+ + NADH  (cytosol)
   Genes: 68766.4.peg.748

6. thiazole phosphate synthesis (THZPSN)
   ATP + L-cysteine + 1-deoxy-D-xylulose 5-phosphate + L-tyrosine → 4-Hydroxy-benzyl alcohol + 4-Methyl-5-(2-phosphoethyl)-thiazole + L-alanine + AMP + CO2 + H2O + H+ + Diphosphate  (cytosol)
   Genes: (68766.4.peg.1793 or 68766.4.peg.2004) and 68766.4.peg.2003 and (68766.4.peg.2115 or 68766.4.peg.250) and 68766.4.peg.2002 and 68766.4.peg.2005

7. Thiamin Pyrophosphokinase (Ec 2.7.6.2) (TMDPK)
   ATP + Thiamin → AMP + H+ + Thiamine diphosphate  (cytosol)
   Genes: 68766.4.peg.995